Fatty acid elongation in an organism or community that the file does not name
Subsystem of new_model_v2 (LewisLabUCSD/celegans_reconciliation), a genome-scale metabolic model of an organism or community that the file does not name. It holds 30 reactions and 22 genes.

reaction | equation | compartment | EC | gene rule | PMID
(S)-3-Hydroxyhexadecanoyl-CoA:NAD+ oxidoreductase | NADH + H+ + 3-Oxohexadecanoyl-CoA <=> NAD+ + (S)-3-Hydroxyhexadecanoyl-CoA | mitochondrion | - | (B0272.3 or F54C8.1 or F01G10.2) or (T08B2.7 or ech-1) | -
(S)-3-Hydroxyhexadecanoyl-CoA hydro-lyase | (S)-3-Hydroxyhexadecanoyl-CoA <=> H2O + trans-Hexadec-2-enoyl-CoA | mitochondrion | - | (T05G5.6 or Y105E8A.4) or (T08B2.7 or ech-1) or F43H9.1 | -
hexadecanoyl-CoA:NADP+ trans-2-oxidoreductase | H+ + NADPH + trans-Hexadec-2-enoyl-CoA => NADP+ + Palmitoyl-CoA (n-C16:0CoA) | mitochondrion | - | W09H1.5 or Y48A6B.9 | -
myristoyl-CoA:acetylCoA C-myristoyltransferase | CoA + 3-Oxohexadecanoyl-CoA <=> Acetyl-CoA + Tetradecanoyl-CoA (n-C14:0CoA) | mitochondrion | - | B0303.3 or F53A2.7 | -
Lauroyl-CoA:acetyl-CoA C-acyltransferase | CoA + 3-Oxotetradecanoyl-CoA <=> Acetyl-CoA + Dodecanoyl-CoA (n-C12:0CoA) | mitochondrion | - | B0303.3 or F53A2.7 | -
Decanoyl-CoA:acetyl-CoA C-acyltransferase | CoA + 3-Oxododecanoyl-CoA <=> Acetyl-CoA + decanoyl-CoA | mitochondrion | - | B0303.3 or F53A2.7 | -
Octanoyl-CoA:acetyl-CoA C-acyltransferase | CoA + 3-Oxodecanoyl-CoA <=> Acetyl-CoA + Octanoyl-CoA (n-C8:0CoA) | mitochondrion | - | B0303.3 or F53A2.7 | -
Hexanoyl-CoA:acetyl-CoA C-acyltransferase | CoA + 3-oxooctanoyl-CoA <=> Acetyl-CoA + Hexanoyl-CoA (n-C6:0CoA) | mitochondrion | - | B0303.3 or F53A2.7 | -
butanoyl-CoA:acetyl-CoA C-butanoyltransferase | CoA + 3-Oxohexanoyl-CoA <=> Acetyl-CoA + Butanoyl-CoA | mitochondrion | - | (B0303.3 or F53A2.7) or (T02G5.4 or T02G5.7 or T02G5.8) | -
(S)-3-Hydroxytetradecanoyl-CoA:NAD+ oxidoreductase | NADH + H+ + 3-Oxotetradecanoyl-CoA <=> NAD+ + (S)-3-hydroxytetradecanoyl-CoA | mitochondrion | - | (B0272.3 or F54C8.1 or F01G10.2 or F01G10.3 or R09B5.6) or (T08B2.7 or ech-1) | -
(S)-3-Hydroxytetradecanoyl-CoA hydro-lyase | (S)-3-hydroxytetradecanoyl-CoA <=> H2O + trans-Tetradec-2-enoyl-CoA | mitochondrion | - | (T05G5.6 or Y105E8A.4) or (T08B2.7 or ech-1) or F43H9.1 | -
trans-Tetradec-2-enoyl-CoA reductase | H+ + NADPH + trans-Tetradec-2-enoyl-CoA => NADP+ + Tetradecanoyl-CoA (n-C14:0CoA) | mitochondrion | - | W09H1.5 or Y48A6B.9 | -
(S)-3-hydroxydodecanoyl-CoA:NAD+ oxidoreductase | NADH + H+ + 3-Oxododecanoyl-CoA <=> NAD+ + (S)-3-hydroxydodecanoyl-CoA | mitochondrion | - | (B0272.3 or F54C8.1 or F01G10.2 or F01G10.3 or R09B5.6) or (T08B2.7 or ech-1) | -
(S)-3-Hydroxydodecanoyl-CoA hydro-lyase | (S)-3-hydroxydodecanoyl-CoA <=> H2O + trans-Dodec-2-enoyl-CoA | mitochondrion | - | (T05G5.6 or Y105E8A.4) or (T08B2.7 or ech-1) or F43H9.1 | -
trans-Dodec-2-enoyl-CoA reductase | H+ + NADPH + trans-Dodec-2-enoyl-CoA => NADP+ + Dodecanoyl-CoA (n-C12:0CoA) | mitochondrion | - | W09H1.5 or Y48A6B.9 | -
(S)-hydroxydecanoyl-CoA:NAD+ oxidoreductase | NADH + H+ + 3-Oxodecanoyl-CoA <=> NAD+ + (S)-3-Hydroxydecanoyl-CoA | mitochondrion | - | (B0272.3 or F54C8.1 or F01G10.2 or F01G10.3 or R09B5.6) or (T08B2.7 or ech-1) | -
(S)-Hydroxydecanoyl-CoA hydro-lyase | (S)-3-Hydroxydecanoyl-CoA <=> H2O + trans-Dec-2-enoyl-CoA | mitochondrion | - | (T05G5.6 or Y105E8A.4) or (T08B2.7 or ech-1) or F43H9.1 | -
trans-Dec-2-enoyl-CoA reductase | H+ + NADPH + trans-Dec-2-enoyl-CoA => NADP+ + decanoyl-CoA | mitochondrion | - | W09H1.5 or Y48A6B.9 | -
(S)-hydroxyoctanoyl-CoA:NAD+ oxidoreductase | NADH + H+ + 3-oxooctanoyl-CoA <=> NAD+ + (S)-3-hydroxyoctanoyl-CoA | mitochondrion | - | (B0272.3 or F54C8.1 or F01G10.2 or F01G10.3 or R09B5.6) or (T08B2.7 or ech-1) | -
(S)-Hydroxyoctanoyl-CoA hydro-lyase | (S)-3-hydroxyoctanoyl-CoA <=> H2O + trans-Oct-2-enoyl-CoA | mitochondrion | - | (T05G5.6 or Y105E8A.4) or (T08B2.7 or ech-1) or F43H9.1 | -
trans-Oct-2-enoyl-CoA reductase | H+ + NADPH + trans-Oct-2-enoyl-CoA => NADP+ + Octanoyl-CoA (n-C8:0CoA) | mitochondrion | - | W09H1.5 or Y48A6B.9 | -
(S)-hydroxyhexanoyl-CoA:NAD+ oxidoreductase | NADH + H+ + 3-Oxohexanoyl-CoA <=> NAD+ + (S)-3-Hydroxyhexanoyl-CoA | mitochondrion | - | (B0272.3 or F54C8.1 or F01G10.2 or F01G10.3 or R09B5.6) or (T08B2.7 or ech-1) | -
(S)-Hydroxyhexanoyl-CoA hydro-lyase | (S)-3-Hydroxyhexanoyl-CoA <=> H2O + trans-Hex-2-enoyl-CoA | mitochondrion | - | (T05G5.6 or Y105E8A.4) or (T08B2.7 or ech-1) or F43H9.1 | -
trans-Hex-2-enoyl-CoA reductase | H+ + NADPH + trans-Hex-2-enoyl-CoA => NADP+ + Hexanoyl-CoA (n-C6:0CoA) | mitochondrion | - | W09H1.5 or Y48A6B.9 | -
very-long-chain 3-oxoacyl-CoA synthase | H+ + Palmitoyl-CoA (n-C16:0CoA) + Malonyl-CoA => CO2 + CoA + 3-Oxooctadecanoyl-CoA | cytosol | - | F56H11.4 | -
very-long-chain 3-oxoacyl-CoA reductase | H+ + NADPH + 3-Oxooctadecanoyl-CoA <=> NADP+ + (S)-3-Hydroxyoctadecanoyl-CoA | cytosol | - | C56G2.6 | -
3-hydroxyacyl-CoA dehydratase 2 | (S)-3-Hydroxyoctadecanoyl-CoA <=> H2O + trans-Octadec-2-enoyl-CoA | cytosol | - | T15B7.2 | -
very-long-chain enoyl-CoA reductase | H+ + NADPH + trans-Octadec-2-enoyl-CoA => NADP+ + Stearoyl-CoA (n-C18:0CoA) | cytosol | - | C15F1.6 | -
merged fatty acid elongation (C18 to C24) | 9 H+ + 6 NADPH + 3 Malonyl-CoA + Stearoyl-CoA (n-C18:0CoA) => 3 H2O + 3 CO2 + 6 NADP+ + 3 CoA + Fatty acyl (C24:0) coa | cytosol | - | F56H11.4 and C56G2.6 and T15B7.2 and C15F1.6 | -
Palmitoyl-CoA hydrolase | H2O + Palmitoyl-CoA (n-C16:0CoA) => H+ + CoA + Hexadecanoate (n-C16:0) | cytosol | - | F44C4.5 | -